A KEGG organism pathway
Organism: Amycolatopsis sp. TNS106 (Prokaryotes > Bacteria > Actinomycetota > Amycolatopsis)
Genes are placed on KEGG's reference pathway by orthology. The organism may not use every step.
Only part of this genome's gene assignments is listed here.

Reactions
- S-Adenosyl-L-methionine => S-Adenosylmethioninamine. S-Adenosyl-L-methionine + H+ <=> S-Adenosylmethioninamine + CO2 (R00178, EC 4.1.1.50). Catalysed by S-adenosylmethionine decarboxylase: speD (CVV72_06465).
- S-Methyl-5-thio-D-ribulose 1-phosphate => 2,3-Diketo-5-methylthiopentyl-1-phosphate. S-Methyl-5-thio-D-ribulose 1-phosphate <=> 2,3-Diketo-5-methylthiopentyl-1-phosphate + H2O (R07392, EC 4.2.1.109). Catalysed by methylthioribulose-1-phosphate dehydratase: mtnB (CVV72_15630).
- 2,3-Diketo-5-methylthiopentyl-1-phosphate => 1,2-Dihydroxy-5-(methylthio)pent-1-en-3-one. 2,3-Diketo-5-methylthiopentyl-1-phosphate + H2O <=> 1,2-Dihydroxy-5-(methylthio)pent-1-en-3-one + Orthophosphate (R07395, EC 3.1.3.77). Catalysed by enolase-phosphatase E1: mtnC (CVV72_15635).
- 4-Phospho-L-aspartate => L-Aspartate 4-semialdehyde. L-Aspartate 4-semialdehyde + Orthophosphate + NADP+ <=> 4-Phospho-L-aspartate + NADPH + H+ (R02291, EC 1.2.1.11). Catalysed by aspartate-semialdehyde dehydrogenase: CVV72_31330.
- O-Acetyl-L-serine + Hydrogen sulfide => L-Cysteine. O-Acetyl-L-serine + Hydrogen sulfide <=> L-Cysteine + Acetate (R00897, EC 2.5.1.47). Catalysed by cysteine synthase: CVV72_26330.
- 3-Sulfino-L-alanine => 3-Sulfinylpyruvate. 3-Sulfino-L-alanine + 2-Oxoglutarate <=> 3-Sulfinylpyruvate + L-Glutamate (R02619, EC 2.6.1.1). Catalysed by aspartate aminotransferase: CVV72_25745.
- L-Cysteine <=> Mercaptopyruvate. L-Cysteine + 2-Oxoglutarate <=> Mercaptopyruvate + Glutamate (R00896, EC 2.6.1.1). Catalysed by aspartate aminotransferase: CVV72_25745.
- L-Cysteate <=> 3-Sulfopyruvate. L-Cysteate + 2-Oxoglutarate <=> 3-Sulfopyruvate + L-Glutamate (R02433, EC 2.6.1.1). Catalysed by aspartate aminotransferase: CVV72_25745.
- O-Phospho-L-serine <=> 3-Phosphonooxypyruvate. O-Phospho-L-serine + 2-Oxoglutarate <=> 3-Phosphonooxypyruvate + L-Glutamate (R04173, EC 2.6.1.52). Catalysed by phosphoserine aminotransferase: CVV72_33460.
- O-Phospho-L-serine => L-Cysteine. O-Phospho-L-serine + Hydrogen sulfide <=> L-Cysteine + Orthophosphate (R07274, EC 2.5.1.47). Catalysed by cysteine synthase: CVV72_26330.

This pathway is Cysteine and methionine metabolism - Amycolatopsis sp. TNS106.
KEGG pathway amys00270
Class: Metabolism > Amino acid metabolism

Cysteine and methionine are sulfur-containing amino acids. Cysteine is synthesized from serine through different pathways in different organism groups. In bacteria and plants, cysteine is converted from serine (via acetylserine) by transfer of hydrogen sulfide. In animals, methionine-derived homocysteine is used as sulfur source and its condensation product with serine (cystathionine) is converted to cysteine. Cysteine is metabolized to pyruvate in multiple routes. Methionine is an essential amino acid, which animals cannot synthesize. In bacteria and plants, methionine is synthesized from aspartate. S-Adenosylmethionine (SAM), synthesized from methionine and ATP, is a methyl group donor in many important transfer reactions including DNA methylation for regulation of gene expression. SAM may also be used to regenerate methionine in the methionine salvage pathway.
